One subsystem of AGORA2 Capnocytophaga ochracea F0287, a genome-scale metabolic model of Capnocytophaga ochracea F0287, version 2.01: 3 reactions and 5 genes.

1. Cystathionine Gamma-Lyase, EC 4.4.1.1
   H2O + selenomethionine <-> 2-Oxobutanoate + Methaneselenol + Ammonium  (cytosol)
   Genes: 873517.3.2147.peg

2. Se-Adenosylselenohomocysteine Hydrolase, EC 3.3.1.1
   H2O + Se-Adenosylselenohomocysteine -> Adenosine + Selenohomocysteine  (cytosol)
   Genes: HMPREF1977_RS10245 or WP_002675196.1

3. Selanocystathionine Beta-Synthase, EC 4.2.1.22
   Selenohomocysteine + L-serine -> H2O + Selenocystathionine  (cytosol)
   Genes: WP_002671739.1 or HMPREF1977_RS02130

Subsystem: Selenoamino acid metabolism